JX_bin_10_pep (JianfengLiu1/Biohydrogen_GEMs_iMeta): Transport, Inner Membrane
Organism: an organism or community that the file does not name
56 reactions and 23 genes.
The model file names no subsystems; reactions are grouped by the subsystem or pathway that their identifiers have in BiGG, VMH, KEGG or MetaCyc, so a group may be only a fragment of its pathway.

1. 1,2 diacylglycerol transport via flipping (periplasm to cytoplasm, n-C14:0) (12DGR140tipp)
   1,2-Diacyl-sn-glycerol (ditetradecanoyl, n-C14:0) [periplasm] => 1,2-Diacyl-sn-glycerol (ditetradecanoyl, n-C14:0) [cytosol]

2. 1,2 diacylglycerol transport via flipping (periplasm to cytoplasm, n-C16:0) (12DGR160tipp)
   1,2-Diacyl-sn-glycerol (dihexadecanoyl, n-C16:0) [periplasm] => 1,2-Diacyl-sn-glycerol (dihexadecanoyl, n-C16:0) [cytosol]

3. 1,2 diacylglycerol transport via flipping (periplasm to cytoplasm, n-C18:0) (12DGR180tipp)
   1,2-Diacyl-sn-glycerol (dioctadecanoyl, n-C18:0) [periplasm] => 1,2-Diacyl-sn-glycerol (dioctadecanoyl, n-C18:0) [cytosol]

4. 1,2 diacylglycerol transport via flipping (periplasm to cytoplasm, n-C18:1) (12DGR181tipp)
   1,2-Diacyl-sn-glycerol (dioctadec-11-enoyl, n-C18:1) [periplasm] => 1,2-Diacyl-sn-glycerol (dioctadec-11-enoyl, n-C18:1) [cytosol]

5. 2-Acyl-sn-glycero-3-phosphatidate (n-C16:1) transporter via facilitated diffusion (periplasm) (2AGPA161tipp)
   2-hexadec-9-enoyl-sn-glycerol 3-phosphate [periplasm] => 2-hexadec-9-enoyl-sn-glycerol 3-phosphate [cytosol]

6. 2-Acyl-sn-glycero-3-phosphoglycerol (n-C18:1) transporter via facilitated diffusion (periplasm) (2AGPG181tipp)
   2-Acyl-sn-glycero-3-phosphoglycerol (n-C18:1) [periplasm] => 2-Acyl-sn-glycero-3-phosphoglycerol (n-C18:1) [cytosol]

7. Adenine transport via proton symport (reversible) (periplasm) (ADEt2rpp)
   Adenine [periplasm] + H+ [periplasm] => Adenine [cytosol] + H+ [cytosol]
   Genes: JX_bin_10_GM000430

8. D-alanyl-D-alanine (DalaDala) transport via ABC system (periplasm) (ALAALAabcpp)
   D-Alanyl-D-alanine [periplasm] + ATP [cytosol] + H2O [cytosol] => ADP [cytosol] + D-Alanyl-D-alanine [cytosol] + H+ [cytosol] + Phosphate [cytosol]
   Genes: JX_bin_10_GM000919 or (JX_bin_10_GM000294 and JX_bin_10_GM000919)

9. Cellobiose transport via PEPPyr PTS (CELBpts)
   Cellobiose [extracellular space] + Phosphoenolpyruvate [cytosol] => 6-Phospho-beta-D-glucosyl-(1,4)-D-glucose [cytosol] + Pyruvate [cytosol]
   Genes: JX_bin_10_GM000774

10. L-Cysteinylglycine (Cys-Gly) transport via ABC system (periplasm) (CGLYabcpp)
   ATP [cytosol] + Cys Gly [periplasm] + H2O [cytosol] => ADP [cytosol] + Cys Gly [cytosol] + H+ [cytosol] + Phosphate [cytosol]
   Genes: JX_bin_10_GM000919 or (JX_bin_10_GM000294 and JX_bin_10_GM000919)

11. CO2 transporter via diffusion (periplasm) (CO2tpp)
   CO2 [periplasm] <=> CO2 [cytosol]
   Genes: none (spontaneous)

12. Copper transport via ABC system (periplasm) (CUabcpp), EC 3.6.3.4
   ATP [cytosol] + Copper [periplasm] + H2O [cytosol] => ADP [cytosol] + Copper [cytosol] + H+ [cytosol] + Phosphate [cytosol]

13. Co transport via diffusion (periplasm to cytosol) (Cotpp)
   Carbon monoxide [periplasm] <=> Carbon monoxide [cytosol]
   Genes: none (spontaneous)

14. D-alanine transport in via proton symport (periplasm) (DALAt2pp)
   D-Alanine [periplasm] + H+ [periplasm] => D-Alanine [cytosol] + H+ [cytosol]

15. M-diaminopimelic acid ABC transport (periplasm) (DAPabcpp)
   Meso-2,6-Diaminoheptanedioate [periplasm] + ATP [cytosol] + H2O [cytosol] => Meso-2,6-Diaminoheptanedioate [cytosol] + ADP [cytosol] + H+ [cytosol] + Phosphate [cytosol]

16. FAD transporter, periplasm (FADt)
   FAD [cytosol] => FAD [periplasm]
   Genes: JX_bin_10_GM000135

17. Formaldehyde transport via diffusion (periplasm) (FALDtpp)
   Formaldehyde [periplasm] <=> Formaldehyde [cytosol]
   Genes: none (spontaneous)

18. Fructose transport via PEP:Pyr PTS (f6p generating) (periplasm) (FRUpts2pp)
   D-Fructose [periplasm] + Phosphoenolpyruvate [cytosol] => D-Fructose 6-phosphate [cytosol] + Pyruvate [cytosol]
   Genes: JX_bin_10_GM000335

19. D-fructose transport via PEP:Pyr PTS (periplasm) (FRUptspp)
   D-Fructose [periplasm] + Phosphoenolpyruvate [cytosol] => D-Fructose 1-phosphate [cytosol] + Pyruvate [cytosol]
   Genes: JX_bin_10_GM000335

20. D-galactose transport via ABC system (periplasm) (GALabcpp), EC 3.6.3.17
   ATP [cytosol] + D-Galactose [periplasm] + H2O [cytosol] => ADP [cytosol] + D-Galactose [cytosol] + H+ [cytosol] + Phosphate [cytosol]
   Genes: JX_bin_10_GM000492 or (JX_bin_10_GM000602 and JX_bin_10_GM000605 and JX_bin_10_GM000606) or (JX_bin_10_GM000604 and JX_bin_10_GM000605 and JX_bin_10_GM000606) or (JX_bin_10_GM000602 and JX_bin_10_GM000604 and JX_bin_10_GM000605 and JX_bin_10_GM000606)

21. D-glucose transport via ABC system (periplasm) (GLCabcpp), EC 3.6.3.17
   ATP [cytosol] + D-Glucose [periplasm] + H2O [cytosol] => ADP [cytosol] + D-Glucose [cytosol] + H+ [cytosol] + Phosphate [cytosol]
   Genes: JX_bin_10_GM000492

22. D-glucose transport via PEP:Pyr PTS (periplasm) (GLCptspp)
   D-Glucose [periplasm] + Phosphoenolpyruvate [cytosol] => D-Glucose 6-phosphate [cytosol] + Pyruvate [cytosol]
   Genes: JX_bin_10_GM000335

23. L-glutamate transport via ABC system (periplasm) (GLUabcpp), EC 3.6.3.21
   ATP [cytosol] + L-Glutamate [periplasm] + H2O [cytosol] => ADP [cytosol] + L-Glutamate [cytosol] + H+ [cytosol] + Phosphate [cytosol]
   Genes: JX_bin_10_GM000799

24. Sn-Glycerol 3-phosphate transport via ABC system (periplasm) (GLYC3Pabcpp), EC 3.6.3.20
   ATP [cytosol] + Glycerol 3-phosphate [periplasm] + H2O [cytosol] => ADP [cytosol] + Glycerol 3-phosphate [cytosol] + H+ [cytosol] + Phosphate [cytosol]
   Genes: JX_bin_10_GM000199

25. Glycerol transport via channel (periplasm) (GLYCtpp)
   Glycerol [cytosol] <=> Glycerol [periplasm]
   Genes: none (spontaneous)

26. Glutathione export via ABC system (cytoplasm to periplasm) (GTHRDabc2pp)
   ATP [cytosol] + Reduced glutathione [cytosol] + H2O [cytosol] => ADP [cytosol] + Reduced glutathione [periplasm] + H+ [cytosol] + Phosphate [cytosol]
   Genes: JX_bin_10_GM000299 or JX_bin_10_GM000706

27. H2O transport via diffusion (periplasm) (H2Otpp)
   H2O [periplasm] <=> H2O [cytosol]
   Genes: none (spontaneous)

28. Hydrogen transport diffusion (periplasm) (H2tpp)
   Hydrogen [periplasm] <=> Hydrogen [cytosol]
   Genes: none (spontaneous)

29. Lactose transport via proton aniport (periplasm) (LCTSt3ipp)
   H+ [periplasm] + Lactose [cytosol] => H+ [cytosol] + Lactose [periplasm]

30. L-leucine transport via ABC system (periplasm) (LEUabcpp)
   ATP [cytosol] + H2O [cytosol] + L-Leucine [periplasm] => ADP [cytosol] + H+ [cytosol] + L-Leucine [cytosol] + Phosphate [cytosol]
   Genes: JX_bin_10_GM000799

31. Methanol reversible transport via diffusion (periplasm) (MEOHtrpp)
   Methanol [periplasm] <=> Methanol [cytosol]
   Genes: none (spontaneous)

32. Ammonium transport out via K+ antiport (periplasm) (NH4t4pp)
   Potassium [cytosol] + Ammonium [periplasm] => Potassium [periplasm] + Ammonium [cytosol]

33. Phosphatidate transport via ABC system (n-C12:0, periplasm) (PA120abcpp)
   ATP [cytosol] + H2O [cytosol] + 1,2-didodecanoyl-sn-glycerol 3-phosphate [cytosol] => ADP [cytosol] + H+ [cytosol] + 1,2-didodecanoyl-sn-glycerol 3-phosphate [periplasm] + Phosphate [cytosol]
   Genes: JX_bin_10_GM000105 or JX_bin_10_GM000705 or JX_bin_10_GM000706

34. Phosphatidate transport via ABC system (n-C14:0, periplasm) (PA140abcpp)
   ATP [cytosol] + H2O [cytosol] + 1,2-ditetradecanoyl-sn-glycerol 3-phosphate [cytosol] => ADP [cytosol] + H+ [cytosol] + 1,2-ditetradecanoyl-sn-glycerol 3-phosphate [periplasm] + Phosphate [cytosol]
   Genes: JX_bin_10_GM000105 or JX_bin_10_GM000705 or JX_bin_10_GM000706

35. Phosphatidate transport via ABC system (n-C16:0, periplasm) (PA160abcpp)
   ATP [cytosol] + H2O [cytosol] + 1,2-dihexadecanoyl-sn-glycerol 3-phosphate [cytosol] => ADP [cytosol] + H+ [cytosol] + 1,2-dihexadecanoyl-sn-glycerol 3-phosphate [periplasm] + Phosphate [cytosol]
   Genes: JX_bin_10_GM000105 or JX_bin_10_GM000705 or JX_bin_10_GM000706

36. Phosphatidate transport via ABC system (n-C16:1, periplasm) (PA161abcpp)
   ATP [cytosol] + H2O [cytosol] + 1,2-dihexadec-9-enoyl-sn-glycerol 3-phosphate [cytosol] => ADP [cytosol] + H+ [cytosol] + 1,2-dihexadec-9-enoyl-sn-glycerol 3-phosphate [periplasm] + Phosphate [cytosol]
   Genes: JX_bin_10_GM000105 or JX_bin_10_GM000705 or JX_bin_10_GM000706

37. Phosphatidate transport via ABC system (n-C18:0, periplasm) (PA180abcpp)
   ATP [cytosol] + H2O [cytosol] + 1,2-dioctadecanoyl-sn-glycerol 3-phosphate [cytosol] => ADP [cytosol] + H+ [cytosol] + 1,2-dioctadecanoyl-sn-glycerol 3-phosphate [periplasm] + Phosphate [cytosol]
   Genes: JX_bin_10_GM000105 or JX_bin_10_GM000705 or JX_bin_10_GM000706

38. Phosphatidate transport via ABC system (n-C18:1, periplasm) (PA181abcpp)
   ATP [cytosol] + H2O [cytosol] + 1,2-dioctadec-11-enoyl-sn-glycerol 3-phosphate [cytosol] => ADP [cytosol] + H+ [cytosol] + 1,2-dioctadec-11-enoyl-sn-glycerol 3-phosphate [periplasm] + Phosphate [cytosol]
   Genes: JX_bin_10_GM000105 or JX_bin_10_GM000705 or JX_bin_10_GM000706

39. Phosphatidylethanolamine transport via ABC system (n-C16:1, periplasm) (PE161abcpp)
   ATP [cytosol] + H2O [cytosol] + Phosphatidylethanolamine (dihexadec-9enoyl, n-C16:1) [cytosol] => ADP [cytosol] + H+ [cytosol] + Phosphatidylethanolamine (dihexadec-9enoyl, n-C16:1) [periplasm] + Phosphate [cytosol]
   Genes: JX_bin_10_GM000105 or JX_bin_10_GM000705 or JX_bin_10_GM000706

40. Phosphatidylglycerol transport via ABC system (n-C16:0, periplasm) (PG160abcpp)
   ATP [cytosol] + H2O [cytosol] + Phosphatidylglycerol (dihexadecanoyl, n-C16:0) [cytosol] => ADP [cytosol] + H+ [cytosol] + Phosphatidylglycerol (dihexadecanoyl, n-C16:0) [periplasm] + Phosphate [cytosol]
   Genes: JX_bin_10_GM000105 or JX_bin_10_GM000705 or JX_bin_10_GM000706

41. Phosphatidylglycerol transport via ABC system (n-C16:1, periplasm) (PG161abcpp)
   ATP [cytosol] + H2O [cytosol] + Phosphatidylglycerol (dihexadec-9-enoyl, n-C16:1) [cytosol] => ADP [cytosol] + H+ [cytosol] + Phosphatidylglycerol (dihexadec-9-enoyl, n-C16:1) [periplasm] + Phosphate [cytosol]
   Genes: JX_bin_10_GM000105 or JX_bin_10_GM000705 or JX_bin_10_GM000706

42. Phosphatidylglycerol transport via ABC system (n-C18:0, periplasm) (PG180abcpp)
   ATP [cytosol] + H2O [cytosol] + Phosphatidylglycerol (dioctadecanoyl, n-C18:0) [cytosol] => ADP [cytosol] + H+ [cytosol] + Phosphatidylglycerol (dioctadecanoyl, n-C18:0) [periplasm] + Phosphate [cytosol]
   Genes: JX_bin_10_GM000105 or JX_bin_10_GM000705 or JX_bin_10_GM000706

43. Phosphatidylglycerol transport via ABC system (n-C18:1, periplasm) (PG181abcpp)
   ATP [cytosol] + H2O [cytosol] + Phosphatidylglycerol (dioctadec-11-enoyl, n-C18:1) [cytosol] => ADP [cytosol] + H+ [cytosol] + Phosphatidylglycerol (dioctadec-11-enoyl, n-C18:1) [periplasm] + Phosphate [cytosol]
   Genes: JX_bin_10_GM000105 or JX_bin_10_GM000705 or JX_bin_10_GM000706

44. Phosphatidylglycerophosphate transport via ABC system (n-C16:1, periplasm) (PGP161abcpp)
   ATP [cytosol] + H2O [cytosol] + Phosphatidylglycerophosphate (dihexadec-9-enoyl, n-C16:1) [cytosol] => ADP [cytosol] + H+ [cytosol] + Phosphatidylglycerophosphate (dihexadec-9-enoyl, n-C16:1) [periplasm] + Phosphate [cytosol]
   Genes: JX_bin_10_GM000105 or JX_bin_10_GM000705 or JX_bin_10_GM000706

45. Phosphatidylglycerophosphate transport via ABC system (n-C18:0, periplasm) (PGP180abcpp)
   ATP [cytosol] + H2O [cytosol] + Phosphatidylglycerophosphate (dioctadecanoyl, n-C18:0) [cytosol] => ADP [cytosol] + H+ [cytosol] + Phosphatidylglycerophosphate (dioctadecanoyl, n-C18:0) [periplasm] + Phosphate [cytosol]
   Genes: JX_bin_10_GM000105 or JX_bin_10_GM000705 or JX_bin_10_GM000706

46. Phosphatidylglycerophosphate transport via ABC system (n-C18:1, periplasm) (PGP181abcpp)
   ATP [cytosol] + H2O [cytosol] + Phosphatidylglycerophosphate (dioctadec-11-enoyl, n-C18:1) [cytosol] => ADP [cytosol] + H+ [cytosol] + Phosphatidylglycerophosphate (dioctadec-11-enoyl, n-C18:1) [periplasm] + Phosphate [cytosol]
   Genes: JX_bin_10_GM000105 or JX_bin_10_GM000705 or JX_bin_10_GM000706

47. Phosphate transport in via three Na+ symporter (periplasm) (PIt7ipp)
   3 Sodium [periplasm] + Phosphate [periplasm] => 3 Sodium [cytosol] + Phosphate [cytosol]
   Genes: JX_bin_10_GM000873

48. Putrescine transport via ABC system (periplasm) (PTRCabcpp), EC 3.6.3.31
   ATP [cytosol] + H2O [cytosol] + Putrescine [periplasm] => ADP [cytosol] + H+ [cytosol] + Phosphate [cytosol] + Putrescine [cytosol]
   Genes: JX_bin_10_GM000967

49. Uracil transport in via proton symport (periplasm) (URAt2pp)
   H+ [periplasm] + Uracil [periplasm] => H+ [cytosol] + Uracil [cytosol]
   Genes: JX_bin_10_GM000688

50. L-valine transport via ABC system (periplasm) (VALabcpp)
   ATP [cytosol] + H2O [cytosol] + L-Valine [periplasm] => ADP [cytosol] + H+ [cytosol] + Phosphate [cytosol] + L-Valine [cytosol]
   Genes: JX_bin_10_GM000799

51. L-cysteine export via ABC system (cytoplasm to periplasm) (CYSabc2pp), EC 3.6.3.21
   ATP [cytosol] + L-Cysteine [cytosol] + H2O [cytosol] => ADP [cytosol] + L-Cysteine [periplasm] + H+ [cytosol] + Phosphate [cytosol]
   Genes: JX_bin_10_GM000299

52. L-cysteine uptake via ABC system (periplasm) (CYSabcpp), EC 3.6.3.21
   ATP [cytosol] + L-Cysteine [periplasm] + H2O [cytosol] => ADP [cytosol] + L-Cysteine [cytosol] + H+ [cytosol] + Phosphate [cytosol]
   Genes: JX_bin_10_GM001506

53. Glycine betaine transport via ABC system (periplasm) (GLYBabcpp)
   ATP [cytosol] + Glycine betaine [periplasm] + H2O [cytosol] => ADP [cytosol] + Glycine betaine [cytosol] + H+ [cytosol] + Phosphate [cytosol]
   Genes: JX_bin_10_GM000252 or JX_bin_10_GM000323

54. Glycine betaine transport via proton antiport (periplasm) (GLYBt3pp)
   Glycine betaine [cytosol] + H+ [periplasm] => Glycine betaine [periplasm] + H+ [cytosol]

55. Spermidine transport via ABC system (periplasm) (SPMDabcpp), EC 3.6.3.31
   ATP [cytosol] + H2O [cytosol] + Spermidine [periplasm] => ADP [cytosol] + H+ [cytosol] + Phosphate [cytosol] + Spermidine [cytosol]
   Genes: JX_bin_10_GM000967

56. Spermidine transport out via proton antiport (periplasm) (SPMDt3pp)
   H+ [periplasm] + Spermidine [cytosol] => H+ [cytosol] + Spermidine [periplasm]

Genes: JX_bin_10_GM000430, JX_bin_10_GM000919, JX_bin_10_GM000294, JX_bin_10_GM000774, JX_bin_10_GM000299, JX_bin_10_GM001506, JX_bin_10_GM000135, JX_bin_10_GM000335, JX_bin_10_GM000492, JX_bin_10_GM000602, JX_bin_10_GM000605, JX_bin_10_GM000606, JX_bin_10_GM000604, JX_bin_10_GM000799, JX_bin_10_GM000252, JX_bin_10_GM000323, JX_bin_10_GM000199, JX_bin_10_GM000706, JX_bin_10_GM000105, JX_bin_10_GM000705, JX_bin_10_GM000873, JX_bin_10_GM000967, JX_bin_10_GM000688